One subsystem of Burkholderia cepacia R1808 SEED model (ModelSEED/ProjectNotebooks), a genome-scale metabolic model of Burkholderia cepacia: 5 reactions and 8 genes.

1. 2-Oxo-2,5-dihydrofuran-5-acetate delta3-delat2-isomerase, EC 5.3.3.4
   Muconolactone ⇌ 3-oxoadipate-enol-lactone  (cytosol)
   Genes: peg.1210

2. 4-Carboxymethylbut-3-en-4-olide enol-lactonohydrolase, EC 3.1.1.24
   H2O + 3-oxoadipate-enol-lactone → H+ + 3-Oxoadipate  (cytosol)
   Genes: peg.3099 or peg.3615

3. Succinyl-CoA:3-oxoadipate CoA-transferase, EC 2.8.3.6
   Succinyl-CoA + 3-Oxoadipate ⇌ Succinate + 3-Oxoadipyl-CoA  (cytosol)
   Genes: peg.3612 or peg.3613

4. Catechol:oxygen 1,2-oxidoreductase(decyclizing), EC 1.13.11.1
   O2 + Catechol → 2 H+ + cis,cis-Muconate  (cytosol)
   Genes: peg.1211 or peg.855

5. 2,5-Dihydro-5-oxofuran-2-acetate lyase (decyclizing), EC 5.5.1.1
   Muconolactone ⇌ H+ + cis,cis-Muconate  (cytosol)
   Genes: peg.1212

Genes: peg.1210, peg.1211, peg.855, peg.3612, peg.3613, peg.3099, peg.3615, peg.1212

Subsystem: Catechol branch of beta-ketoadipate pathway